Tyrosine, Tryptophan, and Phenylalanine Metabolism in an organism or community that the file does not name
Subsystem of 1357 (emmaatlls/git_repository_emma), a genome-scale metabolic model of an organism or community that the file does not name. It holds 20 reactions and 24 genes.
The model file names no subsystems; reactions are grouped by the subsystem or pathway that their identifiers have in BiGG, VMH, KEGG or MetaCyc, so a group may be only a fragment of its pathway.

1. Aldehyde dehydrogenase  indole 3 acetaldehyde  NADP (ALDD20y), EC 1.2.1.5
   H2O + Indole 3 acetaldehyde + Nicotinamide adenine dinucleotide phosphate => 2 H+ + Indole 3 acetate + Nicotinamide adenine dinucleotide phosphate - reduced  (cytosol)
   Genes: DGOLGJ_01990

2. Amidase (AMID2), EC 3.5.1.11, 3.5.1.4
   H2O + 2 Phenylacetamide => Ammonium + Phenylacetic acid  (cytosol)
   Genes: DGOLGJ_02066

3. 3-deoxy-D-arabino-heptulosonate 7-phosphate synthetase (DDPA), EC 2.5.1.54
   D-Erythrose 4-phosphate + H2O + Phosphoenolpyruvate => 2-Dehydro-3-deoxy-D-arabino-heptonate 7-phosphate + Phosphate  (cytosol)
   Genes: DGOLGJ_00390 or DGOLGJ_00458 or DGOLGJ_02871

4. 3-dehydroquinate synthase (DHQS), EC 4.2.3.4
   2-Dehydro-3-deoxy-D-arabino-heptonate 7-phosphate => 3-Dehydroquinate + Phosphate  (cytosol)
   Genes: DGOLGJ_03964

5. 3-dehydroquinate dehydratase, irreversible (DHQTi), EC 4.2.1.10
   3-Dehydroquinate => 3-Dehydroshikimate + H2O  (cytosol)
   Genes: DGOLGJ_02552

6. Shikimate dehydrogenase (SHK3Dr), EC 1.1.1.25, 1.1.1.282
   3-Dehydroshikimate + H+ + Nicotinamide adenine dinucleotide phosphate - reduced <=> Nicotinamide adenine dinucleotide phosphate + Shikimate  (cytosol)
   Genes: DGOLGJ_03475

7. Shikimate kinase (SHKK), EC 2.7.1.71
   ATP + Shikimate => ADP + H+ + Shikimate 5-phosphate  (cytosol)
   Genes: DGOLGJ_03963

8. 3-phosphoshikimate 1-carboxyvinyltransferase (PSCVT), EC 2.5.1.19
   Phosphoenolpyruvate + Shikimate 5-phosphate <=> 5-O-(1-Carboxyvinyl)-3-phosphoshikimate + Phosphate  (cytosol)

9. Chorismate synthase (CHORS), EC 4.2.3.5
   5-O-(1-Carboxyvinyl)-3-phosphoshikimate => Chorismate + Phosphate  (cytosol)
   Genes: DGOLGJ_01596

10. Anthranilate synthase (ANS), EC 4.1.3.27
   Chorismate + L-Glutamine => Anthranilate + L-Glutamate + H+ + Pyruvate  (cytosol)
   Genes: DGOLGJ_02962 and DGOLGJ_02963

11. Anthranilate phosphoribosyltransferase (ANPRT), EC 2.4.2.18
   Anthranilate + 5-Phospho-alpha-D-ribose 1-diphosphate => Diphosphate + N-(5-Phospho-D-ribosyl)anthranilate  (cytosol)
   Genes: DGOLGJ_00904 or DGOLGJ_02961

12. Phosphoribosylanthranilate isomerase (irreversible) (PRAIi), EC 5.3.1.24
   N-(5-Phospho-D-ribosyl)anthranilate => 1-(2-Carboxyphenylamino)-1-deoxy-D-ribulose 5-phosphate  (cytosol)

13. Indole-3-glycerol-phosphate synthase (IGPS), EC 4.1.1.48
   1-(2-Carboxyphenylamino)-1-deoxy-D-ribulose 5-phosphate + H+ => C'-(3-Indolyl)-glycerol 3-phosphate + CO2 + H2O  (cytosol)
   Genes: DGOLGJ_02960

14. Tryptophan synthase (indoleglycerol phosphate) (TRPS3), EC 4.1.2.8, 4.2.1.20
   C'-(3-Indolyl)-glycerol 3-phosphate => Glyceraldehyde 3-phosphate + Indole  (cytosol)
   Genes: DGOLGJ_03468 and DGOLGJ_03469

15. Tryptophan synthase (indole) (TRPS2), EC 4.2.1.122, 4.2.1.20
   Indole + L-Serine => H2O + L-Tryptophan  (cytosol)
   Genes: DGOLGJ_03468 and DGOLGJ_03469

16. Phenylalanine transaminase (PHETA1), EC 2.6.1.1, 2.6.1.5, 2.6.1.57, 2.6.1.9
   2-Oxoglutarate + L-Phenylalanine <=> L-Glutamate + Phenylpyruvate  (cytosol)
   Genes: DGOLGJ_00146 or DGOLGJ_01778 or DGOLGJ_01965 or DGOLGJ_02351 or DGOLGJ_04306

17. Tyrosine transaminase (TYRTA), EC 2.6.1.1, 2.6.1.5, 2.6.1.57, 2.6.1.9
   2-Oxoglutarate + L-Tyrosine <=> 3-(4-Hydroxyphenyl)pyruvate + L-Glutamate  (cytosol)
   Genes: DGOLGJ_00146 or DGOLGJ_01778 or DGOLGJ_01965 or DGOLGJ_02351 or DGOLGJ_04306

18. Chorismate mutase (CHORM), EC 5.4.99.5
   Chorismate => Prephenate  (cytosol)
   Genes: DGOLGJ_00145

19. Prephenate dehydrogenase (PPND), EC 1.3.1.12
   Nicotinamide adenine dinucleotide + Prephenate => 3-(4-Hydroxyphenyl)pyruvate + CO2 + Nicotinamide adenine dinucleotide - reduced  (cytosol)
   Genes: DGOLGJ_00147

20. Prephenate dehydratase (PPNDH), EC 4.2.1.51, 4.2.1.91
   H+ + Prephenate => CO2 + H2O + Phenylpyruvate  (cytosol)
   Genes: DGOLGJ_00145

Genes: DGOLGJ_01990, DGOLGJ_02066, DGOLGJ_00904, DGOLGJ_02961, DGOLGJ_02962, DGOLGJ_02963, DGOLGJ_00145, DGOLGJ_01596, DGOLGJ_00390, DGOLGJ_00458, DGOLGJ_02871, DGOLGJ_03964, DGOLGJ_02552, DGOLGJ_02960, DGOLGJ_00146, DGOLGJ_01778, DGOLGJ_01965, DGOLGJ_02351, DGOLGJ_04306, DGOLGJ_00147, DGOLGJ_03475, DGOLGJ_03963, DGOLGJ_03468, DGOLGJ_03469